One subsystem of PlantCoreMetabolism v1.3.0 (sshameer/Sorghum), a genome-scale metabolic model of Zea mays: 7 reactions and 7 genes.

- CHLOROPHYLLIDE-A + H+ + NADPH + OXYGEN-MOLECULE -> NADP + H2O + CPD-7015 in the plastid. RXN-7676:Chlorophyllide-a oxygenase (EC 1.13.12.14), encoded by Zm00001d011819 or Zm00001d042026 or Zm00001d004531.
- H+ + NADPH + CPD-7015 + OXYGEN-MOLECULE -> NADP + 2 H2O + CPD-7014 in the plastid. RXN-7677:Chlorophyllide-a oxygenase (EC 1.13.12.14), encoded by Zm00001d011819 or Zm00001d013651 or Zm00001d042026 or Zm00001d004531.
- CPD-7014 + 0.8 PHYTYL-PYROPHOSPHATE + 0.2 aPHYTYL-PYROPHOSPHATE_p -> 0.65 H+ + 0.55 PPi + CHLOROPHYLL-B + 0.45 bPPI in the plastid. RXN-7674:NIL (EC 2.5.1.-), no gene assigned.
- H+ + CHLOROPHYLL-B + NADH -> CPD-7016 + NAD in the plastid. RXN-7678:NIL (EC 1.1.1.294), encoded by Zm00001d013651 or Zm00001d039312.
- 2 H+ + 2 Reduced_ferredoxins + CPD-7016 -> H2O + CHLOROPHYLL-A + 2 Oxidized_ferredoxins in the plastid. RXN-7679:NIL (EC 1.17.7.-), encoded by Zm00001d031860.
- CHLOROPHYLLIDE-A + 0.8 PHYTYL-PYROPHOSPHATE + 0.2 aPHYTYL-PYROPHOSPHATE_p <-> 0.65 H+ + 0.55 PPi + CHLOROPHYLL-A + 0.45 bPPI in the plastid. RXN1F-66:NIL (EC 2.5.1.62), encoded by Zm00001d037984.
- H+ + NADPH + CHLOROPHYLL-B -> NADP + CPD-7016 in the plastid. RXN-7678:NIL (EC 1.1.1.294), encoded by Zm00001d013651 or Zm00001d039312.

Subsystem: chlorophyllcycle